One subsystem of 2014_5_15_model (marichards/methanococcus), a genome-scale metabolic model of an organism or community that the file does not name: 4 reactions and 4 genes.
The model file names no subsystems; reactions are grouped by the subsystem or pathway that their identifiers have in BiGG, VMH, KEGG or MetaCyc, so a group may be only a fragment of its pathway.

1. 6-Carboxyhyxanoate:CoA ligase (AMP-forming), EC 6.2.1.14
   H + CoA + ATP + Pimelate => PPi + AMP + Pimeloyl-CoA  (cytosol)
   Genes: mmp1575

2. 6-Carboxyhexanoyl-CoA:L-alanine C-carboxyhexanoyltransferase, EC 2.3.1.47
   H + L-Alanine + Pimeloyl-CoA => CO2 + CoA + 8-Amino-7-oxononanoate  (cytosol)
   Genes: mmp1574

3. S-Adenosyl-L-methionine:8-amino-7-oxononanoate aminotransferase, EC 2.6.1.62
   S-Adenosyl-L-methionine + 8-Amino-7-oxononanoate <=> 7-8-Diaminononanoate + S-Adenosyl-4-methylthio-2-oxobutanoate  (cytosol)
   Genes: mmp0865

4. 7,8-Diaminononanoate:carbon-dioxide cyclo-ligase, EC 6.3.3.3
   CO2 + ATP + 7-8-Diaminononanoate => 3 H + Phosphate + ADP + Dethiobiotin  (cytosol)
   Genes: mmp1573

Genes: mmp1575, mmp1574, mmp1573, mmp0865

Subsystem: Biotin metabolism